One subsystem of Path2Models BMID000000142599, a genome-scale metabolic model of Gluconacetobacter diazotrophicus (strain ATCC 49037 / DSM 5601 / PAl5): 19 reactions and 29 genes.
The model assigns no subsystems; reactions are grouped by the KEGG pathway of their KEGG reaction, so a group may be only a fragment of its pathway. Arrows are two-way because the pipeline did not curate directions.

1. N-Formyl-L-glutamate amidohydrolase, EC 3.5.1.68
   formate + L-glutamate ⇌ N-formyl-L-glutamate(2-) + H2O  (intracellular)
   Genes: GDIA_RS16940 [Gdia_3369] or MetaCyc_GJPS_3014_MONOMER or MetaCyc_GJPS_3031_MONOMER

2. N-Formimino-L-glutamate iminohydrolase, EC 3.5.3.13
   H2O + N-formimidoyl-L-glutamate(1-) ⇌ N-formyl-L-glutamate(2-) + NH4(+)  (intracellular)
   Genes: MetaCyc_GJPS_1764_MONOMER

3. L-histidine ammonia-lyase (urocanate-forming), EC 4.3.1.3
   NH4(+) + trans-urocanate ⇌ L-histidine zwitterion  (intracellular)
   Genes: hutH [Gdia_1458] or MetaCyc_GJPS_557_MONOMER

4. L-histidinal:NAD+ oxidoreductase, EC 1.1.1.23
   H2O + L-histidinal + NAD(+) ⇌ 2 H(+) + NADH(2-) + L-histidine zwitterion  (intracellular)
   Genes: hisD [Gdia_2140] or MetaCyc_GJPS_1464_MONOMER

5. Imidazole acetaldehyde:NAD+ oxidoreductase, EC 1.2.1.3
   2 H(+) + NADH(2-) + imidazole-4-acetate ⇌ imidazole-4-acetaldehyde + H2O + NAD(+)  (intracellular)
   Genes: amaB [Gdia_1201] or exaC [Gdia_1366] or GDIA_RS07710 [Gdia_1545] or exaC [Gdia_2370]

6. L-Histidinol:NAD+ oxidoreductase, EC 1.1.1.23
   H(+) + NADH(2-) + L-histidinal ⇌ L-histidinol(1+) + NAD(+)  (intracellular)
   Genes: hisD [Gdia_2140] or MetaCyc_GJPS_1464_MONOMER

7. L-Histidinol-phosphate phosphohydrolase, EC 3.1.3.15
   L-histidinol(1+) + phosphate ⇌ L-histidinol phosphate(1-) + H2O  (intracellular)
   Genes: MetaCyc_GJPS_73_MONOMER

8. 5-Amino-2-oxopentanoate:2-oxoglutarate aminotransferase, EC 2.6.1.9
   3-(imidazol-4-yl)-2-oxopropyl phosphate(2-) + L-glutamate ⇌ L-histidinol phosphate(1-) + 2-oxoglutarate  (intracellular)
   Genes: hisC [Gdia_2345] or MetaCyc_GJPS_289_MONOMER

9. R00270
   H(+) + H2O + 4-oxoglutaramate ⇌ H(+) + NH4(+) + 2-oxoglutarate  (intracellular)

10. N-Methylhistamine:oxygen oxidoreductase (deaminating) (copper-containing), EC 1.4.3.4
   H2O + N(tele)-methylhistaminium + dioxygen ⇌ NH4(+) + hydrogen peroxide + 1-methylimidazole-4-acetaldehyde  (intracellular)
   Genes: GDIA_RS03465 [Gdia_0704]

11. 1-(5-phospho-D-ribosyl)-ATP:diphosphate phospho-alpha-D-ribosyl-transferase, EC 2.4.2.17
   ATP + 5-phosphoribosyl diphosphate ⇌ diphosphate(3-) + 1-(5-phospho-D-ribosyl)-ATP  (intracellular)
   Genes: GDIA_RS02400 [Gdia_0476] or hisG [Gdia_2141] or MetaCyc_GJPS_1465_MONOMER

12. Phosphoribosyl-ATP pyrophosphohydrolase, EC 3.6.1.31
   H(+) + diphosphate(3-) + 1-(5-phosphoribosyl)-5'-AMP ⇌ 1-(5-phospho-D-ribosyl)-ATP + H2O  (intracellular)
   Genes: GDIA_RS08140 [Gdia_1624] or MetaCyc_GJPS_68_MONOMER

13. D-erythro-1-(Imidazol-4-yl)glycerol 3-phosphate hydro-lyase, EC 4.2.1.19
   3-(imidazol-4-yl)-2-oxopropyl phosphate(2-) + H2O ⇌ D-erythro-1-(imidazol-4-yl)glycerol 3-phosphate(2-)  (intracellular)
   Genes: hisB [Gdia_1619] or MetaCyc_GJPS_73_MONOMER

14. R04558, EC 2.4.2.-, 4.1.3.-
   H(+) + D-erythro-1-(imidazol-4-yl)glycerol 3-phosphate(2-) + 5-amino-1-(5-phospho-D-ribosyl)imidazole-4-carboxamide(2-) + L-glutamate ⇌ 5-[(5-phospho-1-deoxy-D-ribulos-1-ylimino)methylamino]-1-(5-phospho-D-ribosyl)imidazole-4-carboxamide + L-glutamine zwitterion  (intracellular)
   Genes: hisF [Gdia_1623] or hisH [Gdia_1621] or MetaCyc_GJPS_69_MONOMER or MetaCyc_GJPS_71_MONOMER

15. N-(5'-Phospho-D-ribosylformimino)-5-amino-1- (5''-phospho-D-ribosyl)-4-imidazolecarboxamide ketol-isomerase, EC 5.3.1.16
   1-(5-phospho-D-ribosyl)-5-[(5-phospho-D-ribosylamino)methylideneamino]imidazole-4-carboxamide(4-) ⇌ 5-[(5-phospho-1-deoxy-D-ribulos-1-ylimino)methylamino]-1-(5-phospho-D-ribosyl)imidazole-4-carboxamide  (intracellular)
   Genes: hisA [Gdia_1622] or MetaCyc_GJPS_70_MONOMER

16. 1-(5-phospho-D-ribosyl)-AMP 1,6-hydrolase, EC 3.5.4.19
   1-(5-phospho-D-ribosyl)-5-[(5-phospho-D-ribosylamino)methylideneamino]imidazole-4-carboxamide(4-) ⇌ 1-(5-phosphoribosyl)-5'-AMP + H2O  (intracellular)
   Genes: hisI [Gdia_3098] or MetaCyc_GJPS_3326_MONOMER

17. 4-imidazolone-5-propanoate amidohydrolase, EC 3.5.2.7
   H(+) + H2O + 4-Imidazolone-5-propanoate ⇌ H(+) + N-formimidoyl-L-glutamate(1-)  (intracellular)
   Genes: MetaCyc_GJPS_557_MONOMER

18. 4,5-Dihydro-4-oxo-5-imidazolepropanoate hydro-lyase, EC 4.2.1.49
   H(+) + 4-Imidazolone-5-propanoate ⇌ H(+) + H2O + trans-urocanate  (intracellular)

19. R04282
   H(+) + H2O + 4-Imidazolone-5-propanoate ⇌ H(+) + formyl-isoglutamine  (intracellular)

Subsystem: Histidine metabolism